Organism: Homo sapiens
Category: Metabolite Pathway / Metabolic

Description
A triglyceride (TG, triacylglycerol, TAG, or triacylglyceride) is an ester derived from glycerol and three fatty acids. Triglycerides are the main constituents of body fat in humans and other animals, as well as vegetable fat. They are also present in the blood to enable the bidirectional transference of adipose fat and blood glucose from the liver, and are a major component of human skin oils. (Wikipedia) De novo biosynthesis of triglycerides is also known as the phosphatidic acid pathway, and it is mainly associated with the liver and adipose tissue. All membrane-localized enzymes are coloured dark green in the image. First, dihydroxyacetone phosphate (or glycerone phosphate) from glycolysis is used by the cytosolic enzyme glycerol-3-phosphate dehydrogenase [NAD(+)] to synthesize sn-glycerol 3-phosphate. Second, the mitochondrial outer membrane enzyme glycerol-3-phosphate acyltransferase esterifies an acyl-group to the sn-1 position of sn-glycerol 3-phosphate to form 1-acyl-sn-glycerol 3-phosphate (lysophosphatidic acid or LPA). The next three steps are localized to the endoplasmic reticulum membrane. The enzyme 1-acyl-sn-glycerol-3-phosphate acyltransferase converts LPA into phosphatidic acid (1,2-diacyl-sn-glycerol 3-phosphate) by esterifying an acyl-group to the sn-2 position of the glycerol backbone. Next, magnesium-dependent phosphatidate phosphatase catalyzes the conversion of phosphatidic acid into diacylglycerol. Last, the enzyme diacylglycerol O-acyltransferase synthesizes triacylglycerol from diacylglycerol and a fatty acyl-CoA.

Steps
1. NADH + Dihydroxyacetone phosphate + Hydrogen Ion => NAD + Glycerol 3-phosphate; enzyme: Glycerol-3-phosphate dehydrogenase [NAD(+)], cytoplasmic (GPD1)
2. Gondoyl-CoA + Glycerol 3-phosphate => Coenzyme A + LPA(20:1(11Z)/0:0); enzyme: Glycerol-3-phosphate acyltransferase 1, mitochondrial (GPAM)
3. LPA(20:1(11Z)/0:0) + Myristoleoyl-CoA => Coenzyme A + PA(20:1(11Z)/14:1(9Z)); enzyme: 1-acyl-sn-glycerol-3-phosphate acyltransferase alpha (AGPAT1)
4. Water + PA(20:1(11Z)/14:1(9Z)) => Phosphate + DG(20:1(11Z)/14:1(9Z)/0:0); enzyme: Phosphatidate phosphatase LPIN1 (LPIN1)
5. gamma-Linolenoyl-CoA + DG(20:1(11Z)/14:1(9Z)/0:0) => Coenzyme A + TG(20:1(11Z)/14:1(9Z)/18:3(6Z,9Z,12Z)); enzyme: Diacylglycerol O-acyltransferase 1 (DGAT1)

Linked pathways
Glycolysis via Dihydroxyacetone phosphate

Proteins
Glycerol-3-phosphate acyltransferase 1, mitochondrial (GPAM, Q9HCL2); Glycerol-3-phosphate dehydrogenase [NAD(+)], cytoplasmic (GPD1, P21695); 1-acyl-sn-glycerol-3-phosphate acyltransferase alpha (AGPAT1, Q99943); Diacylglycerol O-acyltransferase 1 (DGAT1, O75907); Phosphatidate phosphatase LPIN1 (LPIN1, Q14693)

Metabolites
Coenzyme A; DG(20:1(11Z)/14:1(9Z)/0:0); Dihydroxyacetone phosphate; Glycerol 3-phosphate; Gondoyl-CoA; Hydrogen Ion; LPA(20:1(11Z)/0:0); Myristoleoyl-CoA; NAD; NADH; PA(20:1(11Z)/14:1(9Z)); Phosphate; TG(20:1(11Z)/14:1(9Z)/18:3(6Z,9Z,12Z)); Water; gamma-Linolenoyl-CoA

References
PMID 18238778, PMID 21873652, PMID 16214399, PMID 8944226, PMID 24549054, PMID 7772607, PMID 14702039, PMID 17974005

Pathway: De Novo Triacylglycerol Biosynthesis TG(20:1(11Z)/14:1(9Z)/18:3(6Z,9Z,12Z)) (SMP0022682, PW023557)